One subsystem of Path2Models BMID000000142184, a genome-scale metabolic model of Pseudomonas putida HB3267: 3 reactions and 3 genes.
The model assigns no subsystems; reactions are grouped by the KEGG pathway of their KEGG reaction, so a group may be only a fragment of its pathway. Arrows are two-way because the pipeline did not curate directions.

- D-xylulose 5-phosphate(2-) <-> D-ribulose 5-phosphate(2-) in the intracellular. D-Ribulose-5-phosphate 3-epimerase (EC 5.1.3.1), encoded by B479_02555.
- H(+) + diphosphate(3-) + UDP-D-glucose(2-) <-> H(+) + UTP (3-) + alpha-D-glucose 1-phosphate(2-) in the intracellular. UTP:alpha-D-glucose-1-phosphate uridylyltransferase (EC 2.7.7.9), encoded by B479_16445.
- H2O + UDP-D-glucose(2-) + 2 NAD(+) <-> 3 H(+) + 2 NADH(2-) + UDP-alpha-D-glucuronate(3-) in the intracellular. UDP-glucose:NAD+ 6-oxidoreductase (EC 1.1.1.22), encoded by B479_14865.

Genes: B479_02555, B479_16445, B479_14865

Subsystem: Pentose and glucuronate interconversions